Pathway: Metabolic pathways - Chlamydia pneumoniae AR39 (part 2 of 3)
KEGG pathway cpa01100
Organism: Chlamydia pneumoniae AR39 (Prokaryotes > Bacteria > Chlamydiota > Chlamydia)
The steps and any description are KEGG's general ones. This genome's genes are matched to them by orthology.

KDO2-lipid A biosynthesis, Raetz pathway, LpxL-LpxM type (module M00060, partly present):
1. UDP-N-acetyl-alpha-D-glucosamine <=> UDP-3-O-(3-hydroxytetradecanoyl)-N-acetylglucosamine. (3R)-3-Hydroxytetradecanoyl-[acyl-carrier protein] + UDP-N-acetyl-alpha-D-glucosamine <=> Acyl-carrier protein + UDP-3-O-(3-hydroxytetradecanoyl)-N-acetylglucosamine (R04567, EC 2.3.1.129). Catalysed by UDP-N-acetylglucosamine acyltransferase: CP_0097.
2. UDP-3-O-(3-hydroxytetradecanoyl)-N-acetylglucosamine <=> UDP-3-O-(3-hydroxytetradecanoyl)-D-glucosamine. UDP-3-O-(3-hydroxytetradecanoyl)-N-acetylglucosamine + H2O <=> UDP-3-O-(3-hydroxytetradecanoyl)-D-glucosamine + Acetate (R04587, EC 3.5.1.108). Catalysed by UDP-3-O-[3-hydroxymyristoyl] N-acetylglucosamine deacetylase: CP_0095.
3. UDP-3-O-(3-hydroxytetradecanoyl)-D-glucosamine <=> UDP-2,3-bis(3-hydroxytetradecanoyl)glucosamine. UDP-3-O-(3-hydroxytetradecanoyl)-D-glucosamine + (3R)-3-Hydroxytetradecanoyl-[acyl-carrier protein] <=> UDP-2,3-bis(3-hydroxytetradecanoyl)glucosamine + Acyl-carrier protein (R04550, EC 2.3.1.191). Catalysed by UDP-3-O-[3-hydroxymyristoyl] glucosamine N-acyltransferase: CP_0456.
4. UDP-2,3-bis(3-hydroxytetradecanoyl)glucosamine <=> Lipid X. Reaction R04549. No gene is listed for this step.
5. UDP-2,3-bis(3-hydroxytetradecanoyl)glucosamine + Lipid X <=> Lipid A disaccharide. UDP-2,3-bis(3-hydroxytetradecanoyl)glucosamine + Lipid X <=> UDP + Lipid A disaccharide (R04606, EC 2.4.1.182). Catalysed by lipid-A-disaccharide synthase: CP_0895.
6. Lipid A disaccharide <=> 2,3,2'3'-Tetrakis(3-hydroxytetradecanoyl)-D-glucosaminyl-1,6-beta-D-glucosamine 1,4'-bisphosphate. ATP + Lipid A disaccharide <=> ADP + 2,3,2'3'-Tetrakis(3-hydroxytetradecanoyl)-D-glucosaminyl-1,6-beta-D-glucosamine 1,4'-bisphosphate (R04657, EC 2.7.1.130). Catalysed by tetraacyldisaccharide 4'-kinase: CP_0223.
7. 2,3,2'3'-Tetrakis(3-hydroxytetradecanoyl)-D-glucosaminyl-1,6-beta-D-glucosamine 1,4'-bisphosphate <=> 3-Deoxy-D-manno-octulosonyl-lipid IV(A). 2,3,2'3'-Tetrakis(3-hydroxytetradecanoyl)-D-glucosaminyl-1,6-beta-D-glucosamine 1,4'-bisphosphate + CMP-3-deoxy-D-manno-octulosonate <=> 3-Deoxy-D-manno-octulosonyl-lipid IV(A) + CMP (R04658, EC 2.4.99.12). Catalysed by 3-deoxy-D-manno-octulosonic-acid transferase: CP_0617.
8. 3-Deoxy-D-manno-octulosonyl-lipid IV(A) <=> KDO2-lipid IVA. 3-Deoxy-D-manno-octulosonyl-lipid IV(A) + CMP-3-deoxy-D-manno-octulosonate <=> KDO2-lipid IVA + CMP (R05074, EC 2.4.99.13). Catalysed by 3-deoxy-D-manno-octulosonic-acid transferase: CP_0617.
9. KDO2-lipid IVA <=> Lauroyl-KDO2-lipid IV(A). Dodecanoyl-[acyl-carrier protein] + KDO2-lipid IVA <=> Lauroyl-KDO2-lipid IV(A) + Acyl-carrier protein (R05146, EC 2.3.1.241). Catalysed by Kdo2-lipid IVA lauroyltransferase/acyltransferase: CP_0676.
10. Lauroyl-KDO2-lipid IV(A) <=> KDO2-lipid A. Reaction R05075. No gene is listed for this step.

Gluconeogenesis, oxaloacetate => fructose-6P (module M00003, partly present):
1. Oxaloacetate <=> Phosphoenolpyruvate. GTP + Oxaloacetate <=> GDP + Phosphoenolpyruvate + CO2 (R00431, EC 4.1.1.32). Catalysed by phosphoenolpyruvate carboxykinase (GTP): CP_1018. Alternatively: ITP + Oxaloacetate <=> IDP + Phosphoenolpyruvate + CO2 (R00726, EC 4.1.1.32). Catalysed by phosphoenolpyruvate carboxykinase (GTP): CP_1018.
2. Phosphoenolpyruvate <=> 2-Phospho-D-glycerate. Reaction R00658 (CP_1071), as in step 5 of module M00002.
3. 2-Phospho-D-glycerate <=> 3-Phospho-D-glycerate. Reaction R01518 (CP_1006), as in step 4 of module M00002.
4. 3-Phospho-D-glycerate <=> 3-Phospho-D-glyceroyl phosphate. Reaction R01512 (CP_0068), as in step 3 of module M00002.
5. 3-Phospho-D-glyceroyl phosphate <=> D-Glyceraldehyde 3-phosphate. Reaction R01061 (CP_0123), as in step 2 of module M00002.
6. D-Glyceraldehyde 3-phosphate <=> Glycerone phosphate. Reaction R01015 (CP_0786), as in step 1 of module M00002.
7. Glycerone phosphate + D-Glyceraldehyde 3-phosphate <=> D-Fructose 1,6-bisphosphate. Reaction R01068 (CP_0477), as in step 5 of module M00165.
8. D-Fructose 1,6-bisphosphate <=> D-Fructose 6-phosphate. Reaction R00762. No gene is listed for this step.

Pimeloyl-ACP biosynthesis, BioC-BioH pathway, malonyl-ACP => pimeloyl-ACP (module M00572, partly present):
1. Malonyl-[acyl-carrier protein] <=> Malonyl-[acp] methyl ester. Reaction R09543. No gene is listed for this step.
2. Malonyl-[acp] methyl ester <=> 3-Ketoglutaryl-[acp] methyl ester. Malonyl-[acp] methyl ester + Malonyl-[acyl-carrier protein] <=> 3-Ketoglutaryl-[acp] methyl ester + CO2 + Acyl-carrier protein (R10115, EC 2.3.1.179). Catalysed by 3-oxoacyl-[acyl-carrier-protein] synthase II: CP_0950.
3. 3-Ketoglutaryl-[acp] methyl ester <=> 3-Hydroxyglutaryl-[acp] methyl ester. 3-Ketoglutaryl-[acp] methyl ester + NADPH + H+ <=> 3-Hydroxyglutaryl-[acp] methyl ester + NADP+ (R10116, EC 1.1.1.100). Catalysed by 3-oxoacyl-[acyl-carrier protein] reductase: CP_0462.
4. 3-Hydroxyglutaryl-[acp] methyl ester <=> Enoylglutaryl-[acp] methyl ester. 3-Hydroxyglutaryl-[acp] methyl ester <=> Enoylglutaryl-[acp] methyl ester + H2O (R10117, EC 4.2.1.59). Catalysed by 3-hydroxyacyl-[acyl-carrier-protein] dehydratase: CP_0096.
5. Enoylglutaryl-[acp] methyl ester <=> Glutaryl-[acp] methyl ester. Enoylglutaryl-[acp] methyl ester + NADPH + H+ <=> Glutaryl-[acp] methyl ester + NADP+ (R10118, EC 1.3.1.10). Catalysed by enoyl-[acyl-carrier protein] reductase I: CP_0349.
6. Glutaryl-[acp] methyl ester <=> 3-Ketopimeloyl-[acp] methyl ester. Glutaryl-[acp] methyl ester + Malonyl-[acyl-carrier protein] <=> 3-Ketopimeloyl-[acp] methyl ester + CO2 + Acyl-carrier protein (R10119, EC 2.3.1.179). Catalysed by 3-oxoacyl-[acyl-carrier-protein] synthase II: CP_0950.
7. 3-Ketopimeloyl-[acp] methyl ester <=> 3-Hydroxypimeloyl-[acp] methyl ester. 3-Ketopimeloyl-[acp] methyl ester + NADPH + H+ <=> 3-Hydroxypimeloyl-[acp] methyl ester + NADP+ (R10120, EC 1.1.1.100). Catalysed by 3-oxoacyl-[acyl-carrier protein] reductase: CP_0462.
8. 3-Hydroxypimeloyl-[acp] methyl ester <=> Enoylpimeloyl-[acp] methyl ester. 3-Hydroxypimeloyl-[acp] methyl ester <=> Enoylpimeloyl-[acp] methyl ester + H2O (R10121, EC 4.2.1.59). Catalysed by 3-hydroxyacyl-[acyl-carrier-protein] dehydratase: CP_0096.
9. Enoylpimeloyl-[acp] methyl ester <=> Pimeloyl-[acyl-carrier protein] methyl ester. Enoylpimeloyl-[acp] methyl ester + NADPH + H+ <=> Pimeloyl-[acyl-carrier protein] methyl ester + NADP+ (R10122, EC 1.3.1.10). Catalysed by enoyl-[acyl-carrier protein] reductase I: CP_0349.
10. Pimeloyl-[acyl-carrier protein] methyl ester <=> Pimeloyl-[acyl-carrier protein]. Reaction R09725. No gene is listed for this step.

Tetrahydrofolate biosynthesis, mediated by ribA and trpF, GTP => THF (module M00840, partly present):
1. GTP <=> 2,5-Diamino-6-(5-phospho-D-ribosylamino)pyrimidin-4(3H)-one. Reaction R00425 (CP_0997), as in step 1 of module M00125.
2. 2,5-Diamino-6-(5-phospho-D-ribosylamino)pyrimidin-4(3H)-one <=> Dihydroneopterin phosphate. Reaction R11072. No gene is listed for this step.
3. Dihydroneopterin phosphate <=> 7,8-Dihydroneopterin. Reaction R04621. No gene is listed for this step.
4. 7,8-Dihydroneopterin <=> 6-(Hydroxymethyl)-7,8-dihydropterin. 7,8-Dihydroneopterin <=> Glycolaldehyde + 6-(Hydroxymethyl)-7,8-dihydropterin (R03504, EC 4.1.2.25). Catalysed by 7,8-dihydroneopterin aldolase/epimerase/oxygenase: CP_1115.
5. 6-(Hydroxymethyl)-7,8-dihydropterin <=> 6-Hydroxymethyl-7,8-dihydropterin diphosphate. ATP + 6-(Hydroxymethyl)-7,8-dihydropterin <=> AMP + 6-Hydroxymethyl-7,8-dihydropterin diphosphate (R03503, EC 2.7.6.3). Catalysed by 2-amino-4-hydroxy-6-hydroxymethyldihydropteridine diphosphokinase / dihydropteroate synthase: CP_1114.
6. From the product of step 4: 6-(Hydroxymethyl)-7,8-dihydropterin <=> Dihydropteroate. 6-(Hydroxymethyl)-7,8-dihydropterin + 4-Aminobenzoate <=> Dihydropteroate + H2O (R03066, EC 2.5.1.15). Catalysed by 2-amino-4-hydroxy-6-hydroxymethyldihydropteridine diphosphokinase / dihydropteroate synthase: CP_1114.
7. From the product of step 5: 6-Hydroxymethyl-7,8-dihydropterin diphosphate <=> Dihydropteroate. 6-Hydroxymethyl-7,8-dihydropterin diphosphate + 4-Aminobenzoate <=> Diphosphate + Dihydropteroate (R03067, EC 2.5.1.15). Catalysed by 2-amino-4-hydroxy-6-hydroxymethyldihydropteridine diphosphokinase / dihydropteroate synthase: CP_1114.
8. Dihydropteroate <=> Dihydrofolate. ATP + Dihydropteroate + L-Glutamate <=> ADP + Orthophosphate + Dihydrofolate (R02237, EC 6.3.2.12, 6.3.2.17). Catalysed by dihydrofolate synthase / folylpolyglutamate synthase: CP_1112.
9. Dihydrofolate <=> Tetrahydrofolate. Tetrahydrofolate + NAD+ <=> Dihydrofolate + NADH + H+ (R00936, EC 1.5.1.3). Catalysed by dihydrofolate reductase: CP_1113. Alternatively: Tetrahydrofolate + NADP+ <=> Dihydrofolate + NADPH + H+ (R00939, EC 1.5.1.3). Catalysed by dihydrofolate reductase: CP_1113.

Heme biosynthesis, bacteria, glutamyl-tRNA => coproporphyrin III => heme (module M00926, partly present):
1. L-Glutamyl-tRNA(Glu) <=> (S)-4-Amino-5-oxopentanoate. Reaction R04109 (CP_0032), as in step 2 of module M00121.
2. (S)-4-Amino-5-oxopentanoate <=> 5-Aminolevulinate. Reaction R02272 (CP_0634), as in step 3 of module M00121.
3. 5-Aminolevulinate <=> Porphobilinogen. Reaction R00036 (CP_0001), as in step 4 of module M00121.
4. Porphobilinogen <=> Hydroxymethylbilane. Reaction R00084 (CP_0723), as in step 5 of module M00121.
5. Hydroxymethylbilane <=> Uroporphyrinogen III. Reaction R03165 (CP_0231), as in step 6 of module M00121.
6. Uroporphyrinogen III <=> Coproporphyrinogen III. Reaction R03197 (CP_0976), as in step 7 of module M00121.
7. Coproporphyrinogen III <=> Coproporphyrin III. Coproporphyrinogen III + 3 Oxygen <=> Coproporphyrin III + 3 Hydrogen peroxide (R04178, EC 1.3.3.15). Catalysed by protoporphyrinogen/coproporphyrinogen III oxidase: CP_0978.
8. Coproporphyrin III <=> Fe-coproporphyrin III. Fe-coproporphyrin III + 2 H+ <=> Coproporphyrin III + Fe2+ (R11329, EC 4.99.1.9). Catalysed by protoporphyrin/coproporphyrin ferrochelatase: CP_0144.
9. Fe-coproporphyrin III <=> Heme. Reaction R11522. No gene is listed for this step.

Lysine biosynthesis, DAP aminotransferase pathway, aspartate => lysine (module M00527, partly present):
1. L-Aspartate <=> 4-Phospho-L-aspartate. ATP + L-Aspartate <=> ADP + 4-Phospho-L-aspartate (R00480, EC 2.7.2.4). Catalysed by aspartate kinase: CP_0803.
2. 4-Phospho-L-aspartate <=> L-Aspartate 4-semialdehyde. L-Aspartate 4-semialdehyde + Orthophosphate + NADP+ <=> 4-Phospho-L-aspartate + NADPH + H+ (R02291, EC 1.2.1.11). Catalysed by aspartate-semialdehyde dehydrogenase: CP_0804.
3. L-Aspartate 4-semialdehyde <=> (2S,4S)-4-Hydroxy-2,3,4,5-tetrahydrodipicolinate. L-Aspartate 4-semialdehyde + Pyruvate <=> (2S,4S)-4-Hydroxy-2,3,4,5-tetrahydrodipicolinate + H2O (R10147, EC 4.3.3.7). Catalysed by 4-hydroxy-tetrahydrodipicolinate synthase: CP_0802.
4. (2S,4S)-4-Hydroxy-2,3,4,5-tetrahydrodipicolinate <=> 2,3,4,5-Tetrahydrodipicolinate. 2,3,4,5-Tetrahydrodipicolinate + NAD+ + H2O <=> (2S,4S)-4-Hydroxy-2,3,4,5-tetrahydrodipicolinate + NADH + H+ (R04198, EC 1.17.1.8). Catalysed by 4-hydroxy-tetrahydrodipicolinate reductase: CP_0805. Alternatively: 2,3,4,5-Tetrahydrodipicolinate + NADP+ + H2O <=> (2S,4S)-4-Hydroxy-2,3,4,5-tetrahydrodipicolinate + NADPH + H+ (R04199, EC 1.17.1.8). Catalysed by 4-hydroxy-tetrahydrodipicolinate reductase: CP_0805.
5. 2,3,4,5-Tetrahydrodipicolinate <=> LL-2,6-Diaminoheptanedioate. LL-2,6-Diaminoheptanedioate + 2-Oxoglutarate <=> 2,3,4,5-Tetrahydrodipicolinate + L-Glutamate + H2O (R07613, EC 2.6.1.83). Catalysed by LL-diaminopimelate aminotransferase: CP_0259.
6. LL-2,6-Diaminoheptanedioate <=> meso-2,6-Diaminoheptanedioate (R02735, EC 5.1.1.7). Catalysed by diaminopimelate epimerase: CP_0234.
7. meso-2,6-Diaminoheptanedioate <=> L-Lysine. Reaction R00451. No gene is listed for this step.

C5 isoprenoid biosynthesis, non-mevalonate pathway (module M00096, partly present):
1. D-Glyceraldehyde 3-phosphate + Pyruvate <=> 1-Deoxy-D-xylulose 5-phosphate. Pyruvate + D-Glyceraldehyde 3-phosphate <=> 1-Deoxy-D-xylulose 5-phosphate + CO2 (R05636, EC 2.2.1.7). Catalysed by 1-deoxy-D-xylulose-5-phosphate synthase: CP_0790.
2. 1-Deoxy-D-xylulose 5-phosphate <=> 2-C-Methyl-D-erythritol 4-phosphate. 2-C-Methyl-D-erythritol 4-phosphate + NADP+ <=> 1-Deoxy-D-xylulose 5-phosphate + NADPH + H+ (R05688, EC 1.1.1.267). Catalysed by 1-deoxy-D-xylulose-5-phosphate reductoisomerase: CP_0415.
3. 2-C-Methyl-D-erythritol 4-phosphate <=> 4-(Cytidine 5'-diphospho)-2-C-methyl-D-erythritol. 2-C-Methyl-D-erythritol 4-phosphate + CTP <=> 4-(Cytidine 5'-diphospho)-2-C-methyl-D-erythritol + Diphosphate (R05633, EC 2.7.7.60). Catalysed by 2-C-methyl-D-erythritol 4-phosphate cytidylyltransferase: CP_0169.
4. 4-(Cytidine 5'-diphospho)-2-C-methyl-D-erythritol <=> 2-Phospho-4-(cytidine 5'-diphospho)-2-C-methyl-D-erythritol. Reaction R05634. No gene is listed for this step.
5. 2-Phospho-4-(cytidine 5'-diphospho)-2-C-methyl-D-erythritol <=> 2-C-Methyl-D-erythritol 2,4-cyclodiphosphate. 2-Phospho-4-(cytidine 5'-diphospho)-2-C-methyl-D-erythritol <=> 2-C-Methyl-D-erythritol 2,4-cyclodiphosphate + CMP (R05637, EC 4.6.1.12). Catalysed by 2-C-methyl-D-erythritol 2,4-cyclodiphosphate synthase: CP_0205.
6. 2-C-Methyl-D-erythritol 2,4-cyclodiphosphate <=> 1-Hydroxy-2-methyl-2-butenyl 4-diphosphate. 2-C-Methyl-D-erythritol 2,4-cyclodiphosphate + 2 Reduced ferredoxin <=> 1-Hydroxy-2-methyl-2-butenyl 4-diphosphate + H2O + 2 Oxidized ferredoxin (R08689, EC 1.17.7.1). Catalysed by (E)-4-hydroxy-3-methylbut-2-enyl-diphosphate synthase: CP_0383. Alternatively: 1-Hydroxy-2-methyl-2-butenyl 4-diphosphate + H2O + Oxidized flavodoxin <=> 2-C-Methyl-D-erythritol 2,4-cyclodiphosphate + Reduced flavodoxin (R10859, EC 1.17.7.3). Catalysed by (E)-4-hydroxy-3-methylbut-2-enyl-diphosphate synthase: CP_0383.
7. 1-Hydroxy-2-methyl-2-butenyl 4-diphosphate <=> Isopentenyl diphosphate. 1-Hydroxy-2-methyl-2-butenyl 4-diphosphate + 2 Reduced ferredoxin + 2 H+ <=> Isopentenyl diphosphate + 2 Oxidized ferredoxin + H2O (R05884, EC 1.17.7.4). Catalysed by 4-hydroxy-3-methylbut-2-en-1-yl diphosphate reductase: CP_0836.
8. Isopentenyl diphosphate <=> Dimethylallyl diphosphate. Reaction R01123. No gene is listed for this step.

UDP-MurNAc biosynthesis, Fru-6P => UDP-MurNAc (module M00995, partly present):
1. D-Fructose 6-phosphate <=> D-Glucosamine 6-phosphate. Reaction R00768 (CP_0892), as in step 1 of module M00909.
2. D-Glucosamine 6-phosphate <=> alpha-D-Glucosamine 1-phosphate. Reaction R02060 (CP_0893), as in step 2 of module M00909.
3. alpha-D-Glucosamine 1-phosphate <=> N-Acetyl-alpha-D-glucosamine 1-phosphate. Reaction R05332 (CP_1124), as in step 3 of module M00909.
4. N-Acetyl-alpha-D-glucosamine 1-phosphate <=> UDP-N-acetyl-alpha-D-glucosamine. Reaction R00416 (CP_1013), as in step 4 of module M00909.
5. UDP-N-acetyl-alpha-D-glucosamine <=> UDP-N-acetyl-3-(1-carboxyvinyl)-D-glucosamine. Phosphoenolpyruvate + UDP-N-acetyl-alpha-D-glucosamine <=> UDP-N-acetyl-3-(1-carboxyvinyl)-D-glucosamine + Orthophosphate (R00660, EC 2.5.1.7). Catalysed by UDP-N-acetylglucosamine 1-carboxyvinyltransferase: CP_0178.
6. UDP-N-acetyl-3-(1-carboxyvinyl)-D-glucosamine <=> UDP-N-acetylmuramate. UDP-N-acetylmuramate + NAD+ <=> UDP-N-acetyl-3-(1-carboxyvinyl)-D-glucosamine + NADH + H+ (R03191, EC 1.3.1.98). Catalysed by UDP-N-acetylmuramate dehydrogenase: CP_0867. Alternatively: UDP-N-acetylmuramate + NADP+ <=> UDP-N-acetyl-3-(1-carboxyvinyl)-D-glucosamine + NADPH + H+ (R03192, EC 1.3.1.98). Catalysed by UDP-N-acetylmuramate dehydrogenase: CP_0867.

Pyrimidine deoxyribonucleotide biosynthesis, UDP => dTTP (module M00938, partly present):
1. UDP <=> dUDP. Reaction R02018 (CP_0872, CP_0871), as in step 7 of module M00053.
2. dUDP <=> dUTP. Reaction R02331 (CP_0128), as in step 8 of module M00053.
3. dUTP <=> dUMP. dUTP + H2O <=> dUMP + Diphosphate (R02100, EC 3.6.1.23). Catalysed by dUTP diphosphatase: CP_0716.
4. dUMP <=> dTMP. Reaction R02101 or R06613. No gene is listed for this step.
5. dTMP <=> dTDP. ATP + dTMP <=> ADP + dTDP (R02094, EC 2.7.4.9). Catalysed by dTMP kinase: CP_0486.
6. dTDP <=> dTTP. ATP + dTDP <=> ADP + dTTP (R02093, EC 2.7.4.6). Catalysed by nucleoside-diphosphate kinase: CP_0128.

Guanine ribonucleotide biosynthesis, IMP => GDP,GTP (module M00050, partly present):
1. IMP <=> Xanthosine 5'-phosphate. Reaction R01130. No gene is listed for this step.
2. Xanthosine 5'-phosphate <=> GMP. ATP + Xanthosine 5'-phosphate + Ammonia <=> AMP + Diphosphate + GMP (R01230, EC 6.3.5.2). Catalysed by GMP synthase (glutamine-hydrolysing): CP_0599. Alternatively: ATP + Xanthosine 5'-phosphate + L-Glutamine + H2O <=> AMP + Diphosphate + GMP + L-Glutamate (R01231, EC 6.3.5.2). Catalysed by GMP synthase (glutamine-hydrolysing): CP_0599.
3. GMP <=> GDP. ATP + GMP <=> ADP + GDP (R00332, EC 2.7.4.8). Catalysed by guanylate kinase: CP_0653.
4. GDP <=> GTP. ATP + GDP <=> ADP + GTP (R00330, EC 2.7.4.6). Catalysed by nucleoside-diphosphate kinase: CP_0128.

Adenine ribonucleotide degradation, AMP => Urate (module M00958, partly present):
1. AMP <=> IMP. Reaction R00181. No gene is listed for this step.
2. IMP <=> Inosine. IMP + H2O <=> Inosine + Orthophosphate (R01126, EC 3.1.3.5). Catalysed by 5'/3'-nucleotidase: CP_0499.
3. From the substrate of step 1: AMP <=> Adenosine. AMP + H2O <=> Adenosine + Orthophosphate (R00183, EC 3.1.3.5). Catalysed by 5'/3'-nucleotidase: CP_0499.
4. Adenosine <=> Inosine. Adenosine + H2O <=> Inosine + Ammonia (R01560, EC 3.5.4.4). Catalysed by purine-nucleoside/S-methyl-5'-thioadenosine phosphorylase / adenosine deaminase: CP_0382.
5. Inosine <=> Hypoxanthine. Inosine + Orthophosphate <=> Hypoxanthine + alpha-D-Ribose 1-phosphate (R01863, EC 2.4.2.1). Catalysed by purine-nucleoside/S-methyl-5'-thioadenosine phosphorylase / adenosine deaminase: CP_0382.
6. Hypoxanthine <=> Xanthine. Reaction R01768 or R01769. No gene is listed for this step.
7. Xanthine <=> Urate. Reaction R02103 or R02107. No gene is listed for this step.

C10-C20 isoprenoid biosynthesis, bacteria (module M00364, partly present):
1. Dimethylallyl diphosphate + Isopentenyl diphosphate <=> Geranyl diphosphate. Dimethylallyl diphosphate + Isopentenyl diphosphate <=> Diphosphate + Geranyl diphosphate (R01658, EC 2.5.1.1). Catalysed by geranylgeranyl diphosphate synthase, type II: CP_1125.
2. Geranyl diphosphate + Isopentenyl diphosphate <=> trans,trans-Farnesyl diphosphate. Geranyl diphosphate + Isopentenyl diphosphate <=> Diphosphate + trans,trans-Farnesyl diphosphate (R02003, EC 2.5.1.10). Catalysed by geranylgeranyl diphosphate synthase, type II: CP_1125.
3. trans,trans-Farnesyl diphosphate + Isopentenyl diphosphate <=> Geranylgeranyl diphosphate. trans,trans-Farnesyl diphosphate + Isopentenyl diphosphate <=> Diphosphate + Geranylgeranyl diphosphate (R02061, EC 2.5.1.29). Catalysed by geranylgeranyl diphosphate synthase, type II: CP_1125.

CMP-KDO biosynthesis, ribulose-5P => CMP-KDO (module M00063, partly present):
1. D-Ribulose 5-phosphate <=> D-Arabinose 5-phosphate. D-Arabinose 5-phosphate <=> D-Ribulose 5-phosphate (R01530, EC 5.3.1.13). Catalysed by arabinose-5-phosphate isomerase: CP_0226.
2. D-Arabinose 5-phosphate <=> 3-Deoxy-D-manno-octulosonate 8-phosphate. 3-Deoxy-D-manno-octulosonate 8-phosphate + Orthophosphate <=> Phosphoenolpyruvate + D-Arabinose 5-phosphate + H2O (R03254, EC 2.5.1.55). Catalysed by 2-dehydro-3-deoxyphosphooctonate aldolase (KDO 8-P synthase): CP_0025.
3. 3-Deoxy-D-manno-octulosonate 8-phosphate <=> 3-Deoxy-D-manno-octulosonate. Reaction R03350. No gene is listed for this step.
4. 3-Deoxy-D-manno-octulosonate <=> CMP-3-deoxy-D-manno-octulosonate. CTP + 3-Deoxy-D-manno-octulosonate <=> Diphosphate + CMP-3-deoxy-D-manno-octulosonate (R03351, EC 2.7.7.38). Catalysed by 3-deoxy-manno-octulosonate cytidylyltransferase (CMP-KDO synthetase): CP_0527.

C1-unit interconversion, prokaryotes (module M00140, partly present):
1. Tetrahydrofolate <=> 5,10-Methylenetetrahydrofolate. 5,10-Methylenetetrahydrofolate + Glycine + H2O <=> Tetrahydrofolate + L-Serine (R00945, EC 2.1.2.1). Catalysed by glycine hydroxymethyltransferase: CP_0232.
2. 5,10-Methylenetetrahydrofolate <=> 5,10-Methenyltetrahydrofolate. 5,10-Methylenetetrahydrofolate + NADP+ <=> 5,10-Methenyltetrahydrofolate + NADPH (R01220, EC 1.5.1.5). Catalysed by methylenetetrahydrofolate dehydrogenase (NADP+) / methenyltetrahydrofolate cyclohydrolase: CP_0423.
3. 5,10-Methenyltetrahydrofolate <=> 10-Formyltetrahydrofolate. 5,10-Methenyltetrahydrofolate + H2O <=> 10-Formyltetrahydrofolate + H+ (R01655, EC 3.5.4.9). Catalysed by methylenetetrahydrofolate dehydrogenase (NADP+) / methenyltetrahydrofolate cyclohydrolase: CP_0423.
4. 10-Formyltetrahydrofolate <=> Tetrahydrofolate. Reaction R00943. No gene is listed for this step.

Adenine ribonucleotide biosynthesis, IMP => ADP,ATP (module M00049, partly present):
1. IMP <=> N6-(1,2-Dicarboxyethyl)-AMP. Reaction R01135. No gene is listed for this step.
2. N6-(1,2-Dicarboxyethyl)-AMP <=> AMP. Reaction R01083. No gene is listed for this step.
3. AMP <=> ADP. ATP + AMP <=> 2 ADP (R00127, EC 2.7.4.3). Catalysed by adenylate kinase: CP_0518.
4. ADP <=> ATP. ATP + NDP <=> ADP + Nucleoside triphosphate (R00331, EC 2.7.4.6). Catalysed by nucleoside-diphosphate kinase: CP_0128.

Triacylglycerol biosynthesis (module M00089, partly present):
1. sn-Glycerol 3-phosphate <=> 1-Acyl-sn-glycerol 3-phosphate. sn-Glycerol 3-phosphate + Acyl-CoA <=> 1-Acyl-sn-glycerol 3-phosphate + CoA (R00851, EC 2.3.1.15). Catalysed by glycerol-3-phosphate O-acyltransferase: CP_0902.
2. 1-Acyl-sn-glycerol 3-phosphate <=> Phosphatidate. Phosphatidate + CoA <=> 1-Acyl-sn-glycerol 3-phosphate + Acyl-CoA (R02241, EC 2.3.1.51). Catalysed by 1-acyl-sn-glycerol-3-phosphate acyltransferase: CP_0180, CP_0945.
3. Phosphatidate <=> 1,2-Diacyl-sn-glycerol. Reaction R02239. No gene is listed for this step.
4. 1,2-Diacyl-sn-glycerol <=> Triacylglycerol. Reaction R02251. No gene is listed for this step.

Lipoic acid biosynthesis, plants and bacteria, octanoyl-ACP => dihydrolipoyl-E2/H (module M00881, partly present):
1. Octanoyl-[acp] <=> [Lipoyl-carrier protein E2]-N6-octanoyl-L-lysine. Reaction R12427. No gene is listed for this step.
2. [Lipoyl-carrier protein E2]-N6-octanoyl-L-lysine <=> Enzyme N6-(dihydrolipoyl)lysine. [Lipoyl-carrier protein E2]-N6-octanoyl-L-lysine + [Fe-S] cluster scaffold protein carrying a [4Fe-4S]2+ cluster + 2 S-Adenosyl-L-methionine + 2 Reduced [2Fe-2S] ferredoxin + 8 H+ <=> Enzyme N6-(dihydrolipoyl)lysine + [Fe-S] cluster scaffold protein + 2 Hydrogen sulfide + 4 Fe2+ + 2 L-Methionine + 2 5'-Deoxyadenosine + 2 Oxidized [2Fe-2S] ferredoxin (R12423, EC 2.8.1.8). Catalysed by lipoyl synthase: CP_1038.
3. From the substrate of step 1: Octanoyl-[acp] <=> [Glycine cleavage system H]-N6-octanoyl-L-lysine. Reaction R12428. No gene is listed for this step.
4. [Glycine cleavage system H]-N6-octanoyl-L-lysine <=> Dihydrolipoylprotein. [Glycine cleavage system H]-N6-octanoyl-L-lysine + [Fe-S] cluster scaffold protein carrying a [4Fe-4S]2+ cluster + 2 S-Adenosyl-L-methionine + 2 Reduced [2Fe-2S] ferredoxin + 8 H+ <=> Dihydrolipoylprotein + [Fe-S] cluster scaffold protein + 2 Hydrogen sulfide + 4 Fe2+ + 2 L-Methionine + 2 5'-Deoxyadenosine + 2 Oxidized [2Fe-2S] ferredoxin (R12424, EC 2.8.1.8). Catalysed by lipoyl synthase: CP_1038.

Guanine ribonucleotide degradation, GMP => Urate (module M00959, partly present):
1. GMP <=> Guanosine. GMP + H2O <=> Guanosine + Orthophosphate (R01227, EC 3.1.3.5). Catalysed by 5'/3'-nucleotidase: CP_0499.
2. Guanosine <=> Guanine. Guanosine + Orthophosphate <=> Guanine + alpha-D-Ribose 1-phosphate (R02147, EC 2.4.2.1). Catalysed by purine-nucleoside/S-methyl-5'-thioadenosine phosphorylase / adenosine deaminase: CP_0382.
3. Guanine <=> Xanthine. Reaction R01676. No gene is listed for this step.
4. Xanthine <=> Urate. Reaction R02103 or R02107. No gene is listed for this step.

Further reactions:
  5'-Methylthioadenosine <=> S-Methyl-5-thio-D-ribose 1-phosphate. 5'-Methylthioadenosine + Orthophosphate <=> Adenine + S-Methyl-5-thio-D-ribose 1-phosphate (R01402, EC 2.4.2.28). Catalysed by purine-nucleoside/S-methyl-5'-thioadenosine phosphorylase / adenosine deaminase: CP_0382.
  trans-Anhydromevalonate 5-phosphate <=> Isopentenyl phosphate. trans-Anhydromevalonate 5-phosphate <=> Isopentenyl phosphate + CO2 (R12895, EC 4.1.1.126). Catalysed by flavin prenyltransferase: CP_0497.
  D-Fructose 6-phosphate <=> D-Fructose 1,6-bisphosphate. ATP + D-Fructose 6-phosphate <=> ADP + D-Fructose 1,6-bisphosphate (R00756, EC 2.7.1.11). Catalysed by 6-phosphofructokinase 1: CP_0559.
  Glycine <=> Ammonia. Glycine + Tetrahydrofolate + NAD+ <=> 5,10-Methylenetetrahydrofolate + Ammonia + CO2 + NADH + H+ (R01221, EC 1.4.1.27). Catalysed by dihydrolipoyl dehydrogenase: CP_1037; glycine cleavage system H protein: CP_0320.
  Demethylmenaquinol <=> Menaquinol. Demethylmenaquinol + S-Adenosyl-L-methionine <=> Menaquinol + S-Adenosyl-L-homocysteine (R09736, EC 2.1.1.163). Catalysed by demethylmenaquinone methyltransferase / 2-methoxy-6-polyprenyl-1,4-benzoquinol methylase: CP_0238.
  4-Hydroxybenzoate + all-trans-Polyprenyl diphosphate <=> 4-Hydroxy-3-polyprenylbenzoate. all-trans-Polyprenyl diphosphate + 4-Hydroxybenzoate <=> 4-Hydroxy-3-polyprenylbenzoate + Diphosphate (R05000, EC 2.5.1.39). Catalysed by 4-hydroxybenzoate polyprenyltransferase: CP_0496.
  4-Hydroxy-3-polyprenylbenzoate <=> 2-Polyprenylphenol. 2-Polyprenylphenol + CO2 <=> 4-Hydroxy-3-polyprenylbenzoate (R04985, EC 4.1.1.98). Catalysed by flavin prenyltransferase: CP_0497.
  2-Methoxy-6-all-trans-polyprenyl-1,4-benzoquinol <=> 5-Methoxy-2-methyl-3-(all-trans-polyprenyl)benzene-1,4-diol. S-Adenosyl-L-methionine + 2-Methoxy-6-all-trans-polyprenyl-1,4-benzoquinol <=> S-Adenosyl-L-homocysteine + 5-Methoxy-2-methyl-3-(all-trans-polyprenyl)benzene-1,4-diol (R09737, EC 2.1.1.201). Catalysed by demethylmenaquinone methyltransferase / 2-methoxy-6-polyprenyl-1,4-benzoquinol methylase: CP_0238.
  L-Homocysteine <=> L-Methionine. 5-Methyltetrahydropteroyltri-L-glutamate + L-Homocysteine <=> Tetrahydropteroyltri-L-glutamate + L-Methionine (R04405, EC 2.1.1.14). Catalysed by 5-methyltetrahydropteroyltriglutamate--homocysteine methyltransferase: CP_0305.
  4-Methyl-2-oxopentanoate + Thiamin diphosphate <=> 3-Methyl-1-hydroxybutyl-ThPP + CO2 (R07601, EC 1.2.4.4). Catalysed by 2-oxoisovalerate dehydrogenase E1 component: CP_0743.
  3-Methyl-1-hydroxybutyl-ThPP + Enzyme N6-(lipoyl)lysine <=> [Dihydrolipoyllysine-residue (2-methylpropanoyl)transferase] S-(3-methylbutanoyl)dihydrolipoyllysine + Thiamin diphosphate (R07602, EC 1.2.4.4). Catalysed by 2-oxoisovalerate dehydrogenase E1 component: CP_0743.
  D-Mannose 6-phosphate <=> D-Mannose 1-phosphate (R01818, EC 5.4.2.8). Catalysed by phosphomannomutase: CP_0719.
  Oxaloacetate <=> L-Aspartate. L-Aspartate + 2-Oxoglutarate <=> Oxaloacetate + L-Glutamate (R00355, EC 2.6.1.1). Catalysed by aspartate aminotransferase: CP_0005.
  Anthraniloyl-CoA <=> 2-Methylquinolin-4-ol. Anthraniloyl-CoA + 2 Malonyl-CoA <=> 2-Methylquinolin-4-ol + 3 CO2 + 3 CoA (R12049, EC 2.3.1.-). Catalysed by acyl carrier protein: CP_0463.
  Orotate + 5-Phospho-alpha-D-ribose 1-diphosphate <=> Orotidine 5'-phosphate. Orotidine 5'-phosphate + Diphosphate <=> Orotate + 5-Phospho-alpha-D-ribose 1-diphosphate (R01870, EC 2.4.2.10). Catalysed by orotate phosphoribosyltransferase: CP_0139.
  Starch <=> Maltodextrin. Starch + n H2O <=> (n+1) Maltodextrin (R11261, EC 3.2.1.68). Catalysed by isoamylase: CP_0367.
  3-[(1-Carboxyvinyl)oxy]benzoate <=> 6-Amino-6-deoxyfutalosine. S-Adenosyl-L-methionine + 3-[(1-Carboxyvinyl)oxy]benzoate + H2O <=> 6-Amino-6-deoxyfutalosine + L-Methionine + HCO3- (R10667, EC 2.5.1.120). Catalysed by aminodeoxyfutalosine synthase: CP_0240.
  Dehypoxanthine futalosine <=> Cyclic dehypoxanthine futalosine. Dehypoxanthine futalosine + S-Adenosyl-L-methionine <=> Cyclic dehypoxanthine futalosine + 5'-Deoxyadenosine + L-Methionine (R08588, EC 1.21.98.1). Catalysed by cyclic dehypoxanthinyl futalosine synthase: CP_0955.
  (2R)-3-Sulfolactate <=> 3-Sulfopyruvate. (2R)-3-Sulfolactate + NAD+ <=> 3-Sulfopyruvate + NADH + H+ (R07136, EC 1.1.1.37). Catalysed by malate dehydrogenase: CP_0824.
  L-Tyrosine <=> 3-(4-Hydroxyphenyl)pyruvate. L-Tyrosine + 2-Oxoglutarate <=> 3-(4-Hydroxyphenyl)pyruvate + L-Glutamate (R00734, EC 2.6.1.1). Catalysed by aspartate aminotransferase: CP_0005.
  Dephospho-CoA <=> CoA. ATP + Dephospho-CoA <=> ADP + CoA (R00130, EC 2.7.1.24). Catalysed by dephospho-CoA kinase: CP_0136.
  8-Amino-7-(carboxyamino)nonanoate <=> Dethiobiotin. 8-Amino-7-(carboxyamino)nonanoate + ATP <=> Dethiobiotin + ADP + Orthophosphate (R12934, EC 6.3.3.3). Catalysed by dethiobiotin synthetase: CP_0810.
  N-Acetyl-alpha-D-galactosamine 1-phosphate <=> UDP-N-acetyl-D-galactosamine. UTP + N-Acetyl-alpha-D-galactosamine 1-phosphate <=> Diphosphate + UDP-N-acetyl-D-galactosamine (R10183, EC 2.7.7.83). Catalysed by UDP-N-acetylglucosamine/UDP-N-acetylgalactosamine diphosphorylase: CP_1013.
  L-Arginine <=> Agmatine. L-Arginine <=> Agmatine + CO2 (R00566, EC 4.1.1.19). Catalysed by arginine decarboxylase: CP_0820.
  Sulfite <=> Hydrogen sulfide. Hydrogen sulfide + 3 NADP+ + 3 H2O <=> Sulfite + 3 NADPH + 3 H+ (R00858, EC 1.8.1.2). Catalysed by sulfite reductase (NADPH) flavoprotein alpha-component: CP_0204.
  Dihydrolipoylprotein <=> Lipoylprotein. Dihydrolipoylprotein + NAD+ <=> Lipoylprotein + NADH + H+ (R03815, EC 1.8.1.4). Catalysed by dihydrolipoyl dehydrogenase: CP_1037.
  Phenylpyruvate <=> L-Phenylalanine. L-Phenylalanine + 2-Oxoglutarate <=> Phenylpyruvate + L-Glutamate (R00694, EC 2.6.1.1). Catalysed by aspartate aminotransferase: CP_0005.
